Generated by homology with MetaCyc database (JunGeng/Microbiota-D3): tRNA charging
Organism: an organism or community that the file does not name
18 reactions and 19 genes.

1. lysinemdashtRNA ligase, EC 6.1.1.6
   ATP + L-lysine + LYS-tRNAs => AMP + Charged-LYS-tRNAs + diphosphate  (system)
   Genes: WP_008118460.1

2. valinemdashtRNA ligase, EC 6.1.1.9
   ATP + L-valine + VAL-tRNAs => AMP + Charged-VAL-tRNAs + diphosphate  (system)
   Genes: WP_008120143.1

3. threoninemdashtRNA ligase, EC 6.1.1.3
   ATP + L-threonine + THR-tRNAs => AMP + Charged-THR-tRNAs + diphosphate  (system)
   Genes: WP_008118833.1

4. glutamatemdashtRNA ligase;glutamyl-tRNAGlu synthetase, EC 6.1.1.17
   ATP + L-glutamate + GLT-tRNAs => AMP + Charged-GLT-tRNAs + diphosphate  (system)
   Genes: WP_022360855.1

5. methioninemdashtRNA ligase, EC 6.1.1.10
   ATP + ALA-tRNAs + L-methionine => AMP + Charged-MET-tRNAs + diphosphate  (system)
   Genes: WP_040894316.1

6. isoleucinemdashtRNA ligase, EC 6.1.1.5
   ATP + L-isoleucine + ILE-tRNAs => AMP + Charged-ILE-tRNAs + diphosphate  (system)
   Genes: WP_008121155.1

7. tryptophanmdashtRNA ligase, EC 6.1.1.2
   ATP + L-tryptophan + TRP-tRNAs => AMP + Charged-TRP-tRNAs + diphosphate  (system)
   Genes: WP_040893104.1

8. glutaminyl-tRNA synthetase;glutaminemdashtRNA ligase, EC 6.1.1.18
   ATP + L-glutamine + GLN-tRNAs => AMP + Charged-GLN-tRNAs + diphosphate  (system)
   Genes: WP_022361969.1

9. aspartyl-tRNAAsp synthetase;aspartatemdashtRNA ligase;aspartyl-tRNA synthetase, EC 6.1.1.12
   ASP-tRNAs + ATP + L-aspartate => AMP + Charged-ASP-tRNAs + diphosphate  (system)
   Genes: WP_022360992.1 or WP_040893191.1

10. methioninemdashtRNA ligase, EC 6.1.1.10
   ATP + ALA-tRNAs + L-methionine => AMP + L-methionyl-tRNA(fMet) + diphosphate  (system)
   Genes: WP_040894316.1

11. alaninemdashtRNA ligase, EC 6.1.1.7
   ALA-tRNAs + ATP + L-alanine => AMP + Charged-ALA-tRNAs + diphosphate  (system)
   Genes: WP_040893186.1

12. phenylalaninemdashtRNA ligase, EC 6.1.1.20
   ATP + L-phenylalanine + PHE-tRNAs => AMP + Charged-PHE-tRNAs + diphosphate  (system)
   Genes: WP_008117825.1 or WP_040893725.1

13. leucinemdashtRNA ligase, EC 6.1.1.4
   ATP + L-leucine + LEU-tRNAs => AMP + Charged-LEU-tRNAs + diphosphate  (system)
   Genes: WP_008119098.1

14. tyrosinemdashtRNA ligase, EC 6.1.1.1
   ATP + L-tyrosine + TYR-tRNAs => AMP + Charged-TYR-tRNAs + diphosphate  (system)
   Genes: WP_008118053.1

15. L-serine:tRNASer ligase (AMP-forming);seryl-tRNAser synthetase, EC 6.1.1.11
   ATP + L-serine + SER-tRNAs => AMP + Charged-SER-tRNAs + diphosphate  (system)
   Genes: WP_008115862.1

16. cysteinemdashtRNA ligase, EC 6.1.1.16
   ATP + L-cysteine + CYS-tRNAs => AMP + Charged-CYS-tRNAs + diphosphate  (system)
   Genes: WP_040893901.1

17. argininemdashtRNA ligase, EC 6.1.1.19
   L-arginine + ARG-tRNAs + ATP => AMP + Charged-ARG-tRNAs + diphosphate  (system)
   Genes: WP_008118914.1

18. prolinemdashtRNA ligase, EC 6.1.1.15
   ATP + L-proline + PRO-tRNAs => AMP + Charged-PRO-tRNAs + diphosphate  (system)
   Genes: WP_008120677.1

Genes: WP_008118460.1, WP_008120143.1, WP_008118833.1, WP_022360855.1, WP_040894316.1, WP_008121155.1, WP_040893104.1, WP_022361969.1, WP_022360992.1, WP_040893191.1, WP_040893186.1, WP_008117825.1, WP_040893725.1, WP_008119098.1, WP_008118053.1, WP_008115862.1, WP_040893901.1, WP_008118914.1, WP_008120677.1